Carbon fixation in photosynthetic organisms - Mycobacterium sp. MS1601
KEGG pathway myw00710
Organism: Mycobacterium sp. MS1601 (Prokaryotes > Bacteria > Actinomycetota > Mycobacterium)
Genes are placed on KEGG's reference pathway by orthology. The organism may not use every step.
Only part of this genome's gene assignments is listed here.
Class: Metabolism > Energy metabolism

## CAM (Crassulacean acid metabolism), dark (module M00168, complete in this genome)
1) Phosphoenolpyruvate + CO2 => Oxaloacetate. Orthophosphate + Oxaloacetate <=> H2O + Phosphoenolpyruvate + CO2 (R00345, EC 4.1.1.31). Catalysed by phosphoenolpyruvate carboxylase: BVC93_28485.
2) Oxaloacetate => (S)-Malate. (S)-Malate + NAD+ <=> Oxaloacetate + NADH + H+ (R00342, EC 1.1.1.37). Catalysed by malate dehydrogenase: BVC93_02405.

## Reductive pentose phosphate cycle (Calvin cycle) (module M00165, partly present)
1) CO2 + D-Ribulose 1,5-bisphosphate => 3-Phospho-D-glycerate. D-Ribulose 1,5-bisphosphate + CO2 + H2O <=> 2 3-Phospho-D-glycerate (R00024, EC 4.1.1.39). Catalysed by ribulose-bisphosphate carboxylase large chain: rbcL (BVC93_25820).
2) 3-Phospho-D-glycerate => 3-Phospho-D-glyceroyl phosphate. ATP + 3-Phospho-D-glycerate <=> ADP + 3-Phospho-D-glyceroyl phosphate (R01512, EC 2.7.2.3). Catalysed by phosphoglycerate kinase: BVC93_28515.
3) 3-Phospho-D-glyceroyl phosphate => D-Glyceraldehyde 3-phosphate. D-Glyceraldehyde 3-phosphate + Orthophosphate + NAD+ <=> 3-Phospho-D-glyceroyl phosphate + NADH + H+ (R01061, EC 1.2.1.12). Catalysed by glyceraldehyde 3-phosphate dehydrogenase (phosphorylating): BVC93_28520.
4) D-Glyceraldehyde 3-phosphate <=> Glycerone phosphate (R01015, EC 5.3.1.1). Catalysed by triosephosphate isomerase (TIM): BVC93_28510.
5) D-Glyceraldehyde 3-phosphate + Glycerone phosphate => D-Fructose 1,6-bisphosphate. D-Fructose 1,6-bisphosphate <=> Glycerone phosphate + D-Glyceraldehyde 3-phosphate (R01068, EC 4.1.2.13). Catalysed by fructose-bisphosphate aldolase, class I: BVC93_25815; fructose-bisphosphate aldolase, class II: BVC93_10960, BVC93_16690, BVC93_23885.
6) D-Fructose 1,6-bisphosphate => D-Fructose 6-phosphate. D-Fructose 1,6-bisphosphate + H2O <=> D-Fructose 6-phosphate + Orthophosphate (R00762, EC 3.1.3.11). Catalysed by fructose-1,6-bisphosphatase I / sedoheptulose-1,7-bisphosphatase: BVC93_25965; fructose-1,6-bisphosphatase II: BVC93_17835.
7) D-Fructose 6-phosphate + D-Glyceraldehyde 3-phosphate <=> D-Erythrose 4-phosphate + D-Xylulose 5-phosphate (R01067, EC 2.2.1.1). Catalysed by transketolase: BVC93_25795, BVC93_28425.
8) D-Erythrose 4-phosphate + Glycerone phosphate => Sedoheptulose 1,7-bisphosphate. Sedoheptulose 1,7-bisphosphate <=> Glycerone phosphate + D-Erythrose 4-phosphate (R01829, EC 4.1.2.13). Catalysed by fructose-bisphosphate aldolase, class I: BVC93_25815; fructose-bisphosphate aldolase, class II: BVC93_10960, BVC93_16690, BVC93_23885.
9) From the product of step 7: D-Erythrose 4-phosphate + D-Fructose 6-phosphate => Sedoheptulose 7-phosphate + D-Glyceraldehyde 3-phosphate. Sedoheptulose 7-phosphate + D-Glyceraldehyde 3-phosphate <=> D-Erythrose 4-phosphate + D-Fructose 6-phosphate (R08575, EC 2.2.1.2). Catalysed by transaldolase: BVC93_28430.
10) From the product of step 8: Sedoheptulose 1,7-bisphosphate => Sedoheptulose 7-phosphate. Sedoheptulose 1,7-bisphosphate + H2O <=> Sedoheptulose 7-phosphate + Orthophosphate (R01845, EC 3.1.3.11, 3.1.3.37). Catalysed by fructose-1,6-bisphosphatase I / sedoheptulose-1,7-bisphosphatase: BVC93_25965.
11) Sedoheptulose 7-phosphate + D-Glyceraldehyde 3-phosphate <=> D-Ribose 5-phosphate + D-Xylulose 5-phosphate (R01641, EC 2.2.1.1). Catalysed by transketolase: BVC93_25795, BVC93_28425.
12) D-Ribose 5-phosphate <=> D-Ribulose 5-phosphate (R01056, EC 5.3.1.6). Catalysed by ribose 5-phosphate isomerase B: BVC93_20645, BVC93_27770.
13) From the product of step 11: D-Xylulose 5-phosphate => D-Ribulose 5-phosphate. D-Ribulose 5-phosphate <=> D-Xylulose 5-phosphate (R01529, EC 5.1.3.1). Catalysed by ribulose-phosphate 3-epimerase: BVC93_08055, BVC93_25800, BVC93_28640.
14) D-Ribulose 5-phosphate => D-Ribulose 1,5-bisphosphate. Reaction R01523.

## Modules complete in this genome
CAM (Crassulacean acid metabolism), dark (M00168)
